One subsystem of AGORA 1.03 Butyrivibrio crossotus DSM 2876, a genome-scale metabolic model of Butyrivibrio crossotus DSM 2876: 49 reactions and 25 genes.

1. Adenylate Kinase, EC 2.7.4.3
   AMP + ATP <=> 2 ADP  (cytosol)
   Genes: 511680.4.peg.1173

2. Adentylate Kinase (GTP), EC 2.7.4.10, 2.7.4.4
   AMP + GTP <=> ADP + GDP  (cytosol)
   Genes: 511680.4.peg.1173

3. ADPribose Diphosphatase, EC 3.6.1.13
   ADPribose + H2O => AMP + 2 H+ + alpha-D-Ribose 5-phosphate  (cytosol)
   Genes: 511680.4.peg.30 or 511680.4.peg.98

4. Adenylosuccinate Synthase, EC 6.3.4.4
   L-aspartate(1-) + GTP + IMP => N6-(1,2-Dicarboxyethyl)-AMP + GDP + 2 H+ + phosphate  (cytosol)
   Genes: 511680.4.peg.1045

5. 3, 5-Bisphosphate Nucleotidase, EC 3.1.3.7, 3.1.3.97
   H2O + adenosine 3,5-bismonophosphate(4-) => AMP + phosphate  (cytosol)

6. ATPcytidine 5-Phosphotransferase, EC 2.7.1.213, 2.7.1.48
   ATP + Cytidine => ADP + CMP + H+  (cytosol)
   Genes: 511680.4.peg.1612

7. cytidine kinase (GTP), EC 2.7.1.213, 2.7.1.48
   Cytidine + GTP => CMP + GDP + H+  (cytosol)
   Genes: 511680.4.peg.1612

8. Cytidylate Kinase (CMP), EC 2.7.4.14, 2.7.4.25
   ATP + CMP <=> ADP + CDP  (cytosol)
   Genes: 511680.4.peg.1041 or 511680.4.peg.1517 or 511680.4.peg.1754 or 511680.4.peg.2002 or 511680.4.peg.2024 or 511680.4.peg.78

9. adenylate kinase (CTP)
   AMP + CTP <=> ADP + CDP  (cytosol)
   Genes: 511680.4.peg.1173

10. Nucleoside-Diphosphate Kinase (ATP:CDP), EC 2.7.4.6
   ATP + CDP <=> ADP + CTP  (cytosol)

11. ribonucleoside-triphosphate reductase (CTP), EC 1.17.4.2
   CTP + Reduced thioredoxin => dCTP + H2O + Oxidized thioredoxin  (cytosol)
   Genes: 511680.4.peg.348

12. adenylate kinase (dCTP)
   AMP + dCTP <=> ADP + dCDP  (cytosol)
   Genes: 511680.4.peg.1173

13. Cytidylate Kinase (dCMP), EC 2.7.4.13, 2.7.4.14, 2.7.4.25
   ATP + dCMP <=> ADP + dCDP  (cytosol)
   Genes: 511680.4.peg.1041 or 511680.4.peg.1517 or 511680.4.peg.1754 or 511680.4.peg.2002 or 511680.4.peg.2024 or 511680.4.peg.78

14. Nucleoside-Diphosphate Kinase (ATP:dCDP), EC 2.7.4.6
   ATP + dCDP <=> ADP + dCTP  (cytosol)

15. Deoxyadenosine Deaminase, EC 3.5.4.4
   2-deoxyadenosine + H2O + H+ => Deoxyinosine + Ammonium  (cytosol)
   Genes: 511680.4.peg.1334 or 511680.4.peg.598

16. Deoxyguanylate Kinase (dGMP:ATP), EC 2.7.4.12, 2.7.4.13, 2.7.4.8
   ATP + dGMP <=> ADP + dGDP  (cytosol)
   Genes: 511680.4.peg.103 or 511680.4.peg.2351

17. adenylate kinase (dGTP)
   AMP + dGTP <=> ADP + dGDP  (cytosol)
   Genes: 511680.4.peg.1173

18. Nucleoside-Diphosphate Kinase (ATP:dGDP), EC 2.7.4.6
   ATP + dGDP <=> ADP + dGTP  (cytosol)

19. Nucleoside triphosphate tripolyhydrolase, EC 3.1.5.1
   dGTP + H2O => Deoxyguanosine + triphosphate(5-)  (cytosol)
   Genes: 511680.4.peg.1617

20. adenylate kinase (Inorganic triphosphate), EC 2.7.4.3
   AMP + triphosphate(5-) <=> ADP + Diphosphate  (cytosol)
   Genes: 511680.4.peg.1173

21. Deoxyuridine Phosphorylase, EC 2.4.2.1, 2.4.2.2, 2.4.2.3
   Deoxyuridine + phosphate <=> 2-Deoxy-D-ribose 1-phosphate + uracil  (cytosol)
   Genes: 511680.4.peg.342 or 511680.4.peg.88

22. IMP Dehydrogenase, EC 1.1.1.205
   H2O + IMP + NAD+ => H+ + NADH + Xanthosine 5-phosphate  (cytosol)
   Genes: 511680.4.peg.1985

23. GMP Synthase, EC 6.3.5.2
   ATP + L-glutamine + H2O + Xanthosine 5-phosphate => AMP + L-glutamate(1-) + GMP + 2 H+ + Diphosphate  (cytosol)
   Genes: 511680.4.peg.1430

24. Guanylate Kinase (GMP:ATP), EC 2.7.4.8
   ATP + GMP <=> ADP + GDP  (cytosol)
   Genes: 511680.4.peg.103 or 511680.4.peg.2351

25. guanylate kinase (GMPdATP), EC 2.7.4.8
   dATP + GMP <=> dADP + GDP  (cytosol)
   Genes: 511680.4.peg.103 or 511680.4.peg.2351

26. adenylate kinase (dATP)
   AMP + dATP <=> ADP + dADP  (cytosol)
   Genes: 511680.4.peg.1173

27. Nucleoside-Diphosphate Kinase (ATP:dADP), EC 2.7.4.6
   ATP + dADP <=> ADP + dATP  (cytosol)

28. ATP:AMP Phosphotransferase Ec:2.7.4.11
   ATP + dAMP(2-) <=> ADP + dADP  (cytosol)
   Genes: 511680.4.peg.1173

29. Nucleoside-Diphosphate Kinase (ATP:GDP), EC 2.7.4.6
   ATP + GDP <=> ADP + GTP  (cytosol)

30. Nucleoside-Diphosphate Kinase (ATP:UDP), EC 2.7.4.6
   ATP + UDP <=> ADP + UTP  (cytosol)

31. CTP Synthase (NH3), EC 6.3.4.2
   ATP + Ammonium + UTP => ADP + CTP + 2 H+ + phosphate  (cytosol)
   Genes: 511680.4.peg.1336

32. UTPcytidine 5-phosphotransferase
   Cytidine + UTP => CMP + H+ + UDP  (cytosol)
   Genes: 511680.4.peg.1612

33. ribonucleoside-triphosphate reductase (UTP), EC 1.17.4.2
   Reduced thioredoxin + UTP => dUTP + H2O + Oxidized thioredoxin  (cytosol)
   Genes: 511680.4.peg.348

34. adenylate kinase (dUTP)
   AMP + dUTP <=> ADP + dUDP  (cytosol)
   Genes: 511680.4.peg.1173

35. Nucleoside-Diphosphate Kinase (ATP:dUDP), EC 2.7.4.6
   ATP + dUDP <=> ADP + dUTP  (cytosol)

36. ATP:dUMP Phosphotransferase
   ATP + dUMP <=> ADP + dUDP  (cytosol)
   Genes: 511680.4.peg.188

37. Uridine triphosphate:AMP phosphotransferase
   AMP + UTP <=> ADP + UDP  (cytosol)
   Genes: 511680.4.peg.1173

38. guanosine-3,5-bis(diphosphate) 3-diphosphatase, EC 3.1.7.2
   H2O + Guanosine 3,5-bis(diphosphate) => GDP + Diphosphate  (cytosol)
   Genes: 511680.4.peg.928

39. Purine-Nucleoside Phosphorylase (Adenosine), EC 2.4.2.1
   Adenosine + phosphate <=> Adenine + alpha-D-Ribose 1-phosphate  (cytosol)
   Genes: 511680.4.peg.342

40. Purine-Nucleoside Phosphorylase (Xanthosine), EC 2.4.2.-, 2.4.2.1
   phosphate + xanthosine <=> alpha-D-Ribose 1-phosphate + Xanthine  (cytosol)
   Genes: 511680.4.peg.342

41. ribonucleoside-triphosphate reductase (ATP), EC 1.17.4.2
   ATP + Reduced thioredoxin => dATP + H2O + Oxidized thioredoxin  (cytosol)
   Genes: 511680.4.peg.348

42. ribonucleoside-triphosphate reductase (GTP), EC 1.17.4.2
   GTP + Reduced thioredoxin => dGTP + H2O + Oxidized thioredoxin  (cytosol)
   Genes: 511680.4.peg.348

43. Thymidylate Synthase, EC 2.1.1.45
   dUMP + 5,10-Methylenetetrahydrofolate => 7,8-Dihydrofolate + dTMP  (cytosol)
   Genes: 511680.4.peg.988

44. DTMP Kinase, EC 2.7.4.12, 2.7.4.13, 2.7.4.9
   ATP + dTMP => ADP + dTDP  (cytosol)

45. adenylate kinase (dTTP)
   AMP + dTTP <=> ADP + dTDP  (cytosol)
   Genes: 511680.4.peg.1173

46. Nucleoside-Diphosphate Kinase (ATP:dTDP), EC 2.7.4.6
   ATP + dTDP <=> ADP + dTTP  (cytosol)

47. UMP Kinase, EC 2.7.4.14, 2.7.4.22, 2.7.4.4
   ATP + UMP <=> ADP + UDP  (cytosol)
   Genes: 511680.4.peg.188

48. ITPcytidine 5-phosphotransferase
   Cytidine + ITP(3-) => CMP + H+ + IDP(3-)  (cytosol)
   Genes: 511680.4.peg.1041 or 511680.4.peg.1517 or 511680.4.peg.1754 or 511680.4.peg.2002 or 511680.4.peg.2024 or 511680.4.peg.78

49. Nucleoside-Diphosphate Kinase (ATP:IDP), EC 2.7.4.6
   ATP + IDP(3-) <=> ADP + ITP(3-)  (cytosol)

Genes: 511680.4.peg.1173, 511680.4.peg.30, 511680.4.peg.98, 511680.4.peg.1045, 511680.4.peg.1336, 511680.4.peg.1612, 511680.4.peg.1041, 511680.4.peg.1517, 511680.4.peg.1754, 511680.4.peg.2002, 511680.4.peg.2024, 511680.4.peg.78, 511680.4.peg.1334, 511680.4.peg.598, 511680.4.peg.103, 511680.4.peg.2351, 511680.4.peg.342, 511680.4.peg.88, 511680.4.peg.1430, 511680.4.peg.1985, 511680.4.peg.1617, 511680.4.peg.928, 511680.4.peg.348, 511680.4.peg.988, 511680.4.peg.188

Subsystem: Nucleotide interconversion